Terpenoid backbone biosynthesis in Sediminibacterium salmoneum NBRC 103935
Subsystem of EMBL GEMs Sediminibacterium salmoneum NBRC 103935, a genome-scale metabolic model of Sediminibacterium salmoneum NBRC 103935. It holds 3 reactions and 2 genes.
The model file names no subsystems; reactions are grouped by the subsystem or pathway that their identifiers have in BiGG, VMH, KEGG or MetaCyc, so a group may be only a fragment of its pathway.

reaction | equation | compartment | EC | gene rule | PMID
DMPPS_syn: 1-hydroxy-2-methyl-2-(E)-butenyl 4-diphosphate reductase (dmpp) | H+ + 1-hydroxy-2-methyl-2-(E)-butenyl 4-diphosphate + NADPH => Dimethylallyl diphosphate + H2O + NADP+ | cytosol | 1.17.1.2 | WP_026763805.1 | -
HMGL: Hydroxymethylglutaryl-CoA lyase | Hydroxymethylglutaryl CoA => Acetoacetate + Acetyl-CoA | cytosol | 4.1.3.4 | WP_026763862.1 | -
IPDPS_syn: 1-hydroxy-2-methyl-2-(E)-butenyl 4-diphosphate reductase (ipdp) | H+ + 1-hydroxy-2-methyl-2-(E)-butenyl 4-diphosphate + NADPH => H2O + Isopentenyl diphosphate + NADP+ | cytosol | 1.17.1.2 | WP_026763805.1 | -